A KEGG organism pathway
Organism: Rhodococcus sp. P1Y (Prokaryotes > Bacteria > Actinomycetota > Rhodococcus)
Derived from the reference map by orthology, which does not show that the pathway is active here.

Genes
* D8W71_24725: DNA-directed RNA polymerase subunit beta [K03043; EC 2.7.7.6]
* D8W71_24720: DNA-directed RNA polymerase subunit beta' [K03046; EC 2.7.7.6]
* D8W71_12955: DNA-directed RNA polymerase subunit alpha [K03040; EC 2.7.7.6]
* D8W71_16510: DNA-directed RNA polymerase subunit omega [K03060; EC 2.7.7.6]

The pathway described above: RNA polymerase - Rhodococcus sp. P1Y
KEGG pathway rhop03020
Class: Genetic Information Processing > Transcription
